Pathway: Metabolic pathways - Escherichia coli ATCC 8739 (part 10 of 10)
KEGG pathway ecl01100
Organism: Escherichia coli ATCC 8739 (Prokaryotes > Bacteria > Enterobacteria > Escherichia)
Projected from a reference pathway through KEGG orthologs, so not all of it need apply to this organism.

[Further reactions]
  L-Rhamnulose <=> L-Rhamnulose 1-phosphate. ATP + L-Rhamnulose <=> ADP + L-Rhamnulose 1-phosphate (R03014, EC 2.7.1.5). Catalysed by rhamnulokinase: EcolC_4113.
  L-Rhamnulose 1-phosphate <=> Glycerone phosphate. L-Rhamnulose 1-phosphate <=> Glycerone phosphate + (S)-Lactaldehyde (R02263, EC 4.1.2.19). Catalysed by rhamnulose-1-phosphate aldolase: EcolC_4115.
  L-Rhamnonate <=> 2-Dehydro-3-deoxy-L-rhamnonate. L-Rhamnonate <=> 2-Dehydro-3-deoxy-L-rhamnonate + H2O (R03774, EC 4.2.1.90). Catalysed by L-rhamnonate dehydratase: EcolC_1402.
  2-Dehydro-3-deoxy-L-rhamnonate <=> (S)-Lactaldehyde. 2-Dehydro-3-deoxy-L-rhamnonate <=> (S)-Lactaldehyde + Pyruvate (R02261, EC 4.1.2.53). Catalysed by 2-dehydro-3-deoxy-L-rhamnonate aldolase: EcolC_1404.
  Deoxycytidine <=> Deoxyuridine. Deoxycytidine + H2O <=> Deoxyuridine + Ammonia (R02485, EC 3.5.4.5). Catalysed by cytidine deaminase: EcolC_1505.
  Deoxyuridine <=> dUMP. ATP + Deoxyuridine <=> ADP + dUMP (R02099, EC 2.7.1.21). Catalysed by thymidine kinase: EcolC_2389.
  Deoxyuridine <=> dUMP. dUMP + H2O <=> Deoxyuridine + Orthophosphate (R02102, EC 3.1.3.5, 3.1.3.89, 3.1.3.-). Catalysed by 5'-nucleotidase: EcolC_2981; 5'/3'-nucleotidase: EcolC_0968; 5'-deoxynucleotidase: EcolC_1361; pyrimidine 5'-nucleotidase: EcolC_3683; 5'-nucleotidase / UDP-sugar diphosphatase: EcolC_3136.
  Deoxyuridine <=> Uracil. Deoxyuridine + Orthophosphate <=> Uracil + 2-Deoxy-D-ribose 1-phosphate (R02484, EC 2.4.2.3, 2.4.2.4, 2.4.2.1). Catalysed by uridine phosphorylase: EcolC_4177; thymidine phosphorylase: EcolC_3674; purine-nucleoside phosphorylase: EcolC_3672.
  (R)-Lactaldehyde <=> Methylglyoxal. (R)-Lactaldehyde + NAD+ <=> Methylglyoxal + NADH + H+ (R02527, EC 1.1.1.79). Catalysed by glyoxylate/hydroxypyruvate reductase: EcolC_2566.
  (R)-S-Lactoylglutathione <=> Methylglyoxal. (R)-S-Lactoylglutathione <=> Glutathione + Methylglyoxal (R02530, EC 4.4.1.5). Catalysed by lactoylglutathione lyase: EcolC_1978.
  N-Trimethyl-2-aminoethylphosphonate <=> CMP-N-trimethyl-2-aminoethylphosphonate. CTP + N-Trimethyl-2-aminoethylphosphonate <=> Diphosphate + CMP-N-trimethyl-2-aminoethylphosphonate (R02590, EC 2.7.7.15). Catalysed by choline-phosphate cytidylyltransferase: EcolC_3377.
  Mannitol <=> D-Mannitol 1-phosphate. Protein N(pi)-phospho-L-histidine + Mannitol <=> Protein histidine + D-Mannitol 1-phosphate (R02704, EC 2.7.1.197). Catalysed by mannitol PTS system EIIA component: EcolC_0777; mannitol PTS system EIICBA or EIICB component: EcolC_0113, EcolC_0778.
  beta-D-Fructose 6-phosphate <=> alpha-D-Glucose 6-phosphate. alpha-D-Glucose 6-phosphate <=> beta-D-Fructose 6-phosphate (R02740, EC 5.3.1.9). Catalysed by glucose-6-phosphate isomerase: EcolC_4005.
  2-Deoxy-D-ribose 1-phosphate <=> 2-Deoxy-D-ribose 5-phosphate (R02749, EC 5.4.2.7). Catalysed by phosphopentomutase: EcolC_0333, EcolC_3673.
  2-Deoxy-D-ribose 5-phosphate <=> D-Glyceraldehyde 3-phosphate. 2-Deoxy-D-ribose 5-phosphate <=> D-Glyceraldehyde 3-phosphate + Acetaldehyde (R01066, EC 4.1.2.4). Catalysed by deoxyribose-phosphate aldolase: EcolC_3675.
  2-Deoxy-D-ribose 5-phosphate <=> Deoxyribose. 2-Deoxy-D-ribose 5-phosphate + ADP <=> Deoxyribose + ATP (R02750, EC 2.7.1.15). Catalysed by ribokinase: EcolC_4242.
  3-Oxoacyl-[acyl-carrier protein] <=> (3R)-3-Hydroxyacyl-[acyl-carrier protein]. (3R)-3-Hydroxyacyl-[acyl-carrier protein] + NADP+ <=> 3-Oxoacyl-[acyl-carrier protein] + NADPH + H+ (R02767, EC 1.1.1.100). Catalysed by 3-oxoacyl-[acyl-carrier protein] reductase: EcolC_2508, EcolC_3802.
  (3R)-3-Hydroxyacyl-[acyl-carrier protein] <=> trans-2,3-Dehydroacyl-[acyl-carrier protein]. (3R)-3-Hydroxyacyl-[acyl-carrier protein] <=> trans-2,3-Dehydroacyl-[acyl-carrier protein] + H2O (R10208, EC 4.2.1.59). Catalysed by 3-hydroxyacyl-[acyl-carrier protein] dehydratase / trans-2-decenoyl-[acyl-carrier protein] isomerase: EcolC_2642; 3-hydroxyacyl-[acyl-carrier-protein] dehydratase: EcolC_3480.
  UDP-N-acetylmuramoyl-L-alanine <=> UDP-N-acetylmuramoyl-L-alanyl-D-glutamate. ATP + UDP-N-acetylmuramoyl-L-alanine + D-Glutamate <=> ADP + Orthophosphate + UDP-N-acetylmuramoyl-L-alanyl-D-glutamate (R02783, EC 6.3.2.9). Catalysed by UDP-N-acetylmuramoylalanine--D-glutamate ligase: EcolC_3569.
  UDP-N-acetylmuramoyl-L-alanyl-gamma-D-glutamyl-L-lysine <=> UDPMurNAc(oyl-L-Ala-D-gamma-Glu-L-Lys-D-Ala-D-Ala). ATP + UDP-N-acetylmuramoyl-L-alanyl-gamma-D-glutamyl-L-lysine + D-Alanyl-D-alanine <=> ADP + Orthophosphate + UDPMurNAc(oyl-L-Ala-D-gamma-Glu-L-Lys-D-Ala-D-Ala) (R04573, EC 6.3.2.10). Catalysed by UDP-N-acetylmuramoyl-tripeptide--D-alanyl-D-alanine ligase: EcolC_3571.
  UDPMurNAc(oyl-L-Ala-D-gamma-Glu-L-Lys-D-Ala-D-Ala) <=> MurAc(oyl-L-Ala-D-gamma-Glu-L-Lys-D-Ala-D-Ala)-diphospho-undecaprenol. UDPMurNAc(oyl-L-Ala-D-gamma-Glu-L-Lys-D-Ala-D-Ala) + di-trans,poly-cis-Undecaprenyl phosphate <=> UMP + MurAc(oyl-L-Ala-D-gamma-Glu-L-Lys-D-Ala-D-Ala)-diphospho-undecaprenol (R05629, EC 2.7.8.13). Catalysed by phospho-N-acetylmuramoyl-pentapeptide-transferase: EcolC_3570.
  MurAc(oyl-L-Ala-D-gamma-Glu-L-Lys-D-Ala-D-Ala)-diphospho-undecaprenol <=> Undecaprenyl-diphospho-N-acetylmuramoyl-(N-acetylglucosamine)-L-alanyl-gamma-D-glutamyl-L-lysyl-D-alanyl-D-alanine. MurAc(oyl-L-Ala-D-gamma-Glu-L-Lys-D-Ala-D-Ala)-diphospho-undecaprenol + UDP-N-acetyl-alpha-D-glucosamine <=> Undecaprenyl-diphospho-N-acetylmuramoyl-(N-acetylglucosamine)-L-alanyl-gamma-D-glutamyl-L-lysyl-D-alanyl-D-alanine + UDP (R05662, EC 2.4.1.227). Catalysed by UDP-N-acetylglucosamine--N-acetylmuramyl-(pentapeptide) pyrophosphoryl-undecaprenol N-acetylglucosamine transferase: EcolC_3567.
  XTP <=> Xanthosine 5'-phosphate. XTP + H2O <=> Xanthosine 5'-phosphate + Diphosphate (R02720, EC 3.6.1.66). Catalysed by XTP/dITP diphosphohydrolase: EcolC_0760.
  Pantetheine <=> Pantetheine 4'-phosphate. ATP + Pantetheine <=> ADP + Pantetheine 4'-phosphate (R02971, EC 2.7.1.33). Catalysed by type I pantothenate kinase: EcolC_4046.
  UDP-N-acetylmuramoyl-L-alanine <=> UDP-N-acetylmuramate. ATP + UDP-N-acetylmuramate + L-Alanine <=> ADP + Orthophosphate + UDP-N-acetylmuramoyl-L-alanine (R03193, EC 6.3.2.8). Catalysed by UDP-N-acetylmuramate--alanine ligase: EcolC_3566.
  O-Acetyl-L-homoserine <=> L-Cystathionine. O-Acetyl-L-homoserine + L-Cysteine <=> L-Cystathionine + Acetate (R03217, EC 2.5.1.48). Catalysed by cystathionine gamma-synthase: EcolC_4076.
  3-Hydroxyphenylacetate <=> 3,4-Dihydroxyphenylacetate. 3-Hydroxyphenylacetate + Oxygen + NADH + H+ <=> 3,4-Dihydroxyphenylacetate + NAD+ + H2O (R03299, EC 1.14.14.9). Catalysed by 4-hydroxyphenylacetate 3-monooxygenase: EcolC_3710; flavin reductase (NADH): EcolC_3711.
  Pseudouridine <=> Pseudouridine 5'-phosphate. ATP + Pseudouridine <=> ADP + Pseudouridine 5'-phosphate (R03315, EC 2.7.1.83). Catalysed by pseudouridine kinase: EcolC_1482.
  (R)-3-(4-Hydroxyphenyl)lactate <=> 3-(4-Hydroxyphenyl)pyruvate. (R)-3-(4-Hydroxyphenyl)lactate + NAD+ <=> 3-(4-Hydroxyphenyl)pyruvate + NADH + H+ (R03337, EC 1.1.1.237). Catalysed by hydroxycarboxylate dehydrogenase B: EcolC_2842.
  (R)-3-(4-Hydroxyphenyl)lactate <=> 3-(4-Hydroxyphenyl)pyruvate. (R)-3-(4-Hydroxyphenyl)lactate + NADP+ <=> 3-(4-Hydroxyphenyl)pyruvate + NADPH + H+ (R03339, EC 1.1.1.237). Catalysed by hydroxycarboxylate dehydrogenase B: EcolC_2842.
  3-(2,3-Dihydroxyphenyl)propanoate <=> 2-Hydroxy-6-oxonona-2,4-diene-1,9-dioate. 3-(2,3-Dihydroxyphenyl)propanoate + Oxygen <=> 2-Hydroxy-6-oxonona-2,4-diene-1,9-dioate (R04376, EC 1.13.11.16). Catalysed by 2,3-dihydroxyphenylpropionate 1,2-dioxygenase: EcolC_3277.
  2',3'-Cyclic AMP <=> 3'-AMP. 2',3'-Cyclic AMP + H2O <=> 3'-AMP (R03537, EC 3.1.4.16). Catalysed by 2',3'-cyclic-nucleotide 2'-phosphodiesterase / 3'-nucleotidase: EcolC_3793.
  3'-AMP <=> Adenosine. 3'-AMP + H2O <=> Adenosine + Orthophosphate (R01562, EC 3.1.3.6). Catalysed by 2',3'-cyclic-nucleotide 2'-phosphodiesterase / 3'-nucleotidase: EcolC_3793; 5'/3'-nucleotidase: EcolC_0968.
  2',3'-Cyclic UMP <=> 3'-UMP. 2',3'-Cyclic UMP + H2O <=> 3'-UMP (R03538, EC 3.1.4.16). Catalysed by 2',3'-cyclic-nucleotide 2'-phosphodiesterase / 3'-nucleotidase: EcolC_3793.
  3'-UMP <=> Uridine. 3'-UMP + H2O <=> Uridine + Orthophosphate (R01877, EC 3.1.3.6). Catalysed by 2',3'-cyclic-nucleotide 2'-phosphodiesterase / 3'-nucleotidase: EcolC_3793; 5'/3'-nucleotidase: EcolC_0968.
  Cyanate <=> Carbamate. Cyanate + H+ + HCO3- <=> CO2 + Carbamate (R03546, EC 4.2.1.104). Catalysed by cyanate lyase: EcolC_3285.
  Carbamate <=> Carbamoyl phosphate. ATP + Carbamate <=> ADP + Carbamoyl phosphate (R01395, EC 2.7.2.2, 6.3.5.5). Catalysed by carbamate kinase: EcolC_0834, EcolC_3101, EcolC_3300; carbamoyl-phosphate synthase large subunit: EcolC_3622; carbamoyl-phosphate synthase small subunit: EcolC_3623.
  D-Allose <=> D-Allose 6-phosphate. ATP + D-Allose <=> ADP + D-Allose 6-phosphate (R03576, EC 2.7.1.55). Catalysed by allose kinase: EcolC_3942.
  D-Allose 6-phosphate <=> D-Allulose 6-phosphate (R09030, EC 5.3.1.6). Catalysed by ribose 5-phosphate isomerase B: EcolC_1643, EcolC_3936.
  D-Allulose 6-phosphate <=> D-Fructose 6-phosphate (R09031, EC 5.1.3.-). Catalysed by D-allulose-6-phosphate 3-epimerase: EcolC_3941.
  L-Selenocysteine <=> L-Alanine + Hydrogen selenide. L-Selenocysteine + Reduced acceptor <=> Hydrogen selenide + L-Alanine + Acceptor (R03599, EC 4.4.1.16). Catalysed by cysteine desulfurase / selenocysteine lyase: EcolC_1951.
  Hydrogen selenide <=> Selenophosphoric acid. ATP + Hydrogen selenide + H2O <=> AMP + Selenophosphoric acid + Orthophosphate (R03595, EC 2.7.9.3). Catalysed by selenide, water dikinase: EcolC_1868.
  Selenophosphoric acid <=> L-Selenocysteinyl-tRNA(Sec). L-Seryl-tRNA(Sec) + Selenophosphoric acid <=> L-Selenocysteinyl-tRNA(Sec) + Orthophosphate (R08219, EC 2.9.1.1). Catalysed by L-seryl-tRNA(Ser) seleniumtransferase: EcolC_0122.
  Linoleate <=> Phosphatidylcholine. Phosphatidylcholine + H2O <=> 1-Acyl-sn-glycero-3-phosphocholine + Linoleate (R07064, EC 3.1.1.4). Catalysed by phospholipase A1/A2: EcolC_4187.
  Glutaminyl-tRNA <=> L-Glutamine. ATP + L-Glutamine + tRNA(Gln) <=> AMP + Diphosphate + Glutaminyl-tRNA (R03652, EC 6.1.1.18). Catalysed by glutaminyl-tRNA synthetase: EcolC_2976.
  Aminoacetone <=> Methylglyoxal. Aminoacetone + H2O + Oxygen <=> Methylglyoxal + Ammonia + Hydrogen peroxide (R02529, EC 1.4.3.21). Catalysed by primary-amine oxidase: EcolC_2269.
  Phylloquinone <=> Phylloquinol. Phylloquinone + NADH + H+ <=> Phylloquinol + NAD+ (R03816, EC 1.6.5.2). Catalysed by NAD(P)H dehydrogenase (quinone): EcolC_2591; NAD(P)H dehydrogenase (quinone): EcolC_3795.
  2',3'-Cyclic CMP <=> 3'-CMP. 2',3'-Cyclic CMP + H2O <=> 3'-CMP (R03929, EC 3.1.4.16). Catalysed by 2',3'-cyclic-nucleotide 2'-phosphodiesterase / 3'-nucleotidase: EcolC_3793.
  3'-CMP <=> Cytidine. 3'-CMP + H2O <=> Cytidine + Orthophosphate (R02370, EC 3.1.3.6). Catalysed by 2',3'-cyclic-nucleotide 2'-phosphodiesterase / 3'-nucleotidase: EcolC_3793; 5'/3'-nucleotidase: EcolC_0968.
  3-Hydroxyisovaleryl-CoA <=> 3-Methylcrotonyl-CoA. 3-Hydroxyisovaleryl-CoA <=> 3-Methylcrotonyl-CoA + H2O (R04137, EC 4.2.1.17). Catalysed by enoyl-CoA hydratase: EcolC_2262; 3-hydroxyacyl-CoA dehydrogenase / enoyl-CoA hydratase / 3-hydroxybutyryl-CoA epimerase: EcolC_1312; 3-hydroxyacyl-CoA dehydrogenase / enoyl-CoA hydratase / 3-hydroxybutyryl-CoA epimerase / enoyl-CoA isomerase: EcolC_4164.
  alpha-D-Galactosyl-(1->4)-beta-D-galactosyl-(1->4)-beta-D-glucosyl-(1<->1)-ceramide <=> Lactosylceramide. alpha-D-Galactosyl-(1->4)-beta-D-galactosyl-(1->4)-beta-D-glucosyl-(1<->1)-ceramide + H2O <=> D-Galactose + Lactosylceramide (R03618, EC 3.2.1.22). Catalysed by alpha-galactosidase: EcolC_3908.
  (2S,3S)-3-Hydroxy-2-methylbutanoyl-CoA <=> 2-Methylacetoacetyl-CoA. (2S,3S)-3-Hydroxy-2-methylbutanoyl-CoA + NAD+ <=> 2-Methylacetoacetyl-CoA + NADH + H+ (R04203, EC 1.1.1.35). Catalysed by 3-hydroxyacyl-CoA dehydrogenase / enoyl-CoA hydratase / 3-hydroxybutyryl-CoA epimerase: EcolC_1312; 3-hydroxyacyl-CoA dehydrogenase / enoyl-CoA hydratase / 3-hydroxybutyryl-CoA epimerase / enoyl-CoA isomerase: EcolC_4164.
  (2S,3S)-3-Hydroxy-2-methylbutanoyl-CoA <=> 2-Methylbut-2-enoyl-CoA. (2S,3S)-3-Hydroxy-2-methylbutanoyl-CoA <=> 2-Methylbut-2-enoyl-CoA + H2O (R04204, EC 4.2.1.17). Catalysed by enoyl-CoA hydratase: EcolC_2262; 3-hydroxyacyl-CoA dehydrogenase / enoyl-CoA hydratase / 3-hydroxybutyryl-CoA epimerase: EcolC_1312; 3-hydroxyacyl-CoA dehydrogenase / enoyl-CoA hydratase / 3-hydroxybutyryl-CoA epimerase / enoyl-CoA isomerase: EcolC_4164.
  3-(3-Hydroxyphenyl)propanoic acid <=> 3-(2,3-Dihydroxyphenyl)propanoate. 3-(3-Hydroxyphenyl)propanoic acid + Oxygen + NADH + H+ <=> 3-(2,3-Dihydroxyphenyl)propanoate + H2O + NAD+ (R06786, EC 1.14.13.127). Catalysed by 3-(3-hydroxy-phenyl)propionate hydroxylase: EcolC_3278.
  Phenylpropanoate <=> cis-3-(Carboxy-ethyl)-3,5-cyclo-hexadiene-1,2-diol. Phenylpropanoate + Oxygen + NADH + H+ <=> cis-3-(Carboxy-ethyl)-3,5-cyclo-hexadiene-1,2-diol + NAD+ (R06782, EC 1.14.12.19). Catalysed by 3-phenylpropionate/trans-cinnamate dioxygenase ferredoxin reductase component: EcolC_1135; 3-phenylpropionate/trans-cinnamate dioxygenase subunit alpha: EcolC_1139; 3-phenylpropionate/trans-cinnamate dioxygenase subunit beta: EcolC_1138; 3-phenylpropionate/trans-cinnamate dioxygenase ferredoxin component: EcolC_1137.
  cis-3-(Carboxy-ethyl)-3,5-cyclo-hexadiene-1,2-diol <=> 3-(2,3-Dihydroxyphenyl)propanoate. cis-3-(Carboxy-ethyl)-3,5-cyclo-hexadiene-1,2-diol + NAD+ <=> 3-(2,3-Dihydroxyphenyl)propanoate + NADH + H+ (R06784, EC 1.3.1.87). Catalysed by 2,3-dihydroxy-2,3-dihydrophenylpropionate dehydrogenase: EcolC_1136.
  L-Selenocysteine <=> L-Selenocystathionine. O-Phosphorylhomoserine + L-Selenocysteine <=> L-Selenocystathionine + Orthophosphate (R04944, EC 2.5.1.48). Catalysed by cystathionine gamma-synthase: EcolC_4076.
  L-Selenocystathionine <=> Selenohomocysteine. L-Selenocystathionine + H2O <=> Selenohomocysteine + Ammonia + Pyruvate (R04941, EC 4.4.1.13). Catalysed by cysteine-S-conjugate beta-lyase: EcolC_0688; cysteine-S-conjugate beta-lyase: EcolC_2008.
  Selenohomocysteine <=> L-Selenomethionine. Selenohomocysteine + 5-Methyltetrahydropteroyltri-L-glutamate <=> L-Selenomethionine + Tetrahydropteroyltri-L-glutamate (R09365, EC 2.1.1.13, 2.1.1.14). Catalysed by 5-methyltetrahydrofolate--homocysteine methyltransferase: EcolC_4011; 5-methyltetrahydropteroyltriglutamate--homocysteine methyltransferase: EcolC_4179.
  L-Selenomethionine <=> Selenomethionyl-tRNA(Met). ATP + L-Selenomethionine + tRNA(Met) <=> AMP + Diphosphate + Selenomethionyl-tRNA(Met) (R04773, EC 6.1.1.10). Catalysed by methionyl-tRNA synthetase: EcolC_1533.
  L-Selenocysteine <=> L-Selenocystathionine. O-Succinyl-L-homoserine + L-Selenocysteine <=> L-Selenocystathionine + Succinate (R04946, EC 2.5.1.48). Catalysed by cystathionine gamma-synthase: EcolC_4076.
  D-Urobilinogen <=> Bilirubin beta-diglucuronide. Bilirubin beta-diglucuronide + 2 H2O + 3 Reduced acceptor <=> D-Urobilinogen + 2 D-Glucuronate + 3 Acceptor (R04979, EC 3.2.1.31). Catalysed by beta-glucuronidase: EcolC_2013.
  2',3'-Cyclic GMP <=> Guanosine 3'-phosphate. 2',3'-Cyclic GMP + H2O <=> Guanosine 3'-phosphate (R05135, EC 3.1.4.16). Catalysed by 2',3'-cyclic-nucleotide 2'-phosphodiesterase / 3'-nucleotidase: EcolC_3793.
  Guanosine 3'-phosphate <=> Guanosine. Guanosine 3'-phosphate + H2O <=> Guanosine + Orthophosphate (R02148, EC 3.1.3.6). Catalysed by 2',3'-cyclic-nucleotide 2'-phosphodiesterase / 3'-nucleotidase: EcolC_3793; 5'/3'-nucleotidase: EcolC_0968.
  trans-3-Chloroallyl aldehyde <=> trans-3-Chloro-2-propene-1-ol. trans-3-Chloro-2-propene-1-ol + NAD+ <=> trans-3-Chloroallyl aldehyde + NADH + H+ (R05233, EC 1.1.1.1). Catalysed by S-(hydroxymethyl)glutathione dehydrogenase / alcohol dehydrogenase: EcolC_3269; acetaldehyde dehydrogenase / alcohol dehydrogenase: EcolC_2387; alcohol dehydrogenase, propanol-preferring: EcolC_2179; alcohol dehydrogenase: EcolC_0124.
  cis-3-Chloroallyl aldehyde <=> cis-3-Chloro-2-propene-1-ol. cis-3-Chloro-2-propene-1-ol + NAD+ <=> cis-3-Chloroallyl aldehyde + NADH + H+ (R05234, EC 1.1.1.1). Catalysed by S-(hydroxymethyl)glutathione dehydrogenase / alcohol dehydrogenase: EcolC_3269; acetaldehyde dehydrogenase / alcohol dehydrogenase: EcolC_2387; alcohol dehydrogenase, propanol-preferring: EcolC_2179; alcohol dehydrogenase: EcolC_0124.
  cis-2-Chloro-4-carboxymethylenebut-2-en-1,4-olide <=> 2-Chloromaleylacetate. cis-2-Chloro-4-carboxymethylenebut-2-en-1,4-olide + H2O <=> 2-Chloromaleylacetate (R05511, EC 3.1.1.45). Catalysed by carboxymethylenebutenolidase: EcolC_4178.
  D-Galactarate <=> 5-Dehydro-4-deoxy-D-glucarate. D-Galactarate <=> 5-Dehydro-4-deoxy-D-glucarate + H2O (R05608, EC 4.2.1.42). Catalysed by galactarate dehydratase: EcolC_0572.
  Reduced riboflavin <=> Riboflavin. Reduced riboflavin + NADP+ <=> Riboflavin + NADPH + H+ (R05707, EC 1.5.1.41). Catalysed by NAD(P)H-flavin reductase: EcolC_4166.
  D-Sorbitol <=> Sorbitol 6-phosphate. Protein N(pi)-phospho-L-histidine + D-Sorbitol <=> Protein histidine + Sorbitol 6-phosphate (R05820, EC 2.7.1.198). Catalysed by glucitol/sorbitol PTS system EIIA component: EcolC_1008; glucitol/sorbitol PTS system EIIB component: EcolC_1009; glucitol/sorbitol PTS system EIIC component: EcolC_1010.
  Sorbitol 6-phosphate <=> Sorbose 1-phosphate. Sorbitol 6-phosphate + NADP+ <=> Sorbose 1-phosphate + NADPH + H+ (R03234, EC 1.1.1.-). Catalysed by L-sorbose 1-phosphate reductase: EcolC_0779.
  Sorbitol 6-phosphate <=> D-Fructose 6-phosphate. Sorbitol 6-phosphate + NAD+ <=> D-Fructose 6-phosphate + NADH + H+ (R07133, EC 1.1.1.140). Catalysed by sorbitol-6-phosphate 2-dehydrogenase: EcolC_1007.
  L-Allothreonine <=> Glycine. L-Allothreonine <=> Glycine + Acetaldehyde (R06171, EC 4.1.2.48). Catalysed by threonine aldolase: EcolC_2726.
  (R,R)-Tartaric acid <=> 2-Hydroxy-3-oxosuccinate. (R,R)-Tartaric acid + NAD+ <=> 2-Hydroxy-3-oxosuccinate + NADH + H+ (R06180, EC 1.1.1.93). Catalysed by tartrate dehydrogenase/decarboxylase / D-malate dehydrogenase: EcolC_1833.
  Quinate <=> 3-Dehydroquinate. Quinate + NADP+ <=> 3-Dehydroquinate + NADPH + H+ (R06846, EC 1.1.1.282). Catalysed by quinate/shikimate dehydrogenase: EcolC_1939.
  1-(1-Alkenyl)-sn-glycero-3-phosphoethanolamine <=> O-1-Alk-1-enyl-2-acyl-sn-glycero-3-phosphoethanolamine. O-1-Alk-1-enyl-2-acyl-sn-glycero-3-phosphoethanolamine + H2O <=> 1-(1-Alkenyl)-sn-glycero-3-phosphoethanolamine + Carboxylate (R07379, EC 3.1.1.4). Catalysed by phospholipase A1/A2: EcolC_4187.
  (R)-Lipoate <=> Lipoyl-AMP. ATP + (R)-Lipoate <=> Diphosphate + Lipoyl-AMP (R07770, EC 6.3.1.20). Catalysed by lipoate---protein ligase: EcolC_3670.
  4-Fluoromuconolactone <=> 2-Maleylacetate. 4-Fluoromuconolactone + H2O <=> 2-Maleylacetate + Hydrofluoric acid (R08121, EC 3.1.1.45). Catalysed by carboxymethylenebutenolidase: EcolC_4178.
  N-Acetyl-D-galactosamine <=> N-Acetyl-D-galactosamine 6-phosphate. N-Acetyl-D-galactosamine + Protein N(pi)-phospho-L-histidine <=> N-Acetyl-D-galactosamine 6-phosphate + Protein histidine (R08366, EC 2.7.1.-). Catalysed by N-acetylgalactosamine PTS system EIIA component: EcolC_0564; N-acetylgalactosamine PTS system EIIB component: EcolC_0567; N-acetylgalactosamine PTS system EIIC component: EcolC_0566; N-acetylgalactosamine PTS system EIID component: EcolC_0565.
  N-Acetyl-D-galactosamine 6-phosphate <=> D-Galactosamine 6-phosphate. N-Acetyl-D-galactosamine 6-phosphate + H2O <=> D-Galactosamine 6-phosphate + Acetate (R05168, EC 3.5.1.-). Catalysed by N-acetylgalactosamine-6-phosphate deacetylase: EcolC_0563.
  D-Galactosamine <=> D-Galactosamine 6-phosphate. D-Galactosamine + Protein N(pi)-phospho-L-histidine <=> D-Galactosamine 6-phosphate + Protein histidine (R08367, EC 2.7.1.-). Catalysed by N-acetylgalactosamine PTS system EIIA component: EcolC_0564; galactosamine PTS system EIIB component: EcolC_0560; galactosamine PTS system EIIC component: EcolC_0559; galactosamine PTS system EIID component: EcolC_0558.
  FADH2 <=> FAD. FADH2 + NAD+ <=> FAD + NADH + H+ (R09748, EC 1.5.1.36). Catalysed by flavin reductase (NADH): EcolC_3711.
  Reduced riboflavin <=> Riboflavin. Reduced riboflavin + NAD+ <=> Riboflavin + NADH + H+ (R09750, EC 1.5.1.36, 1.5.1.41). Catalysed by flavin reductase (NADH): EcolC_3711; NAD(P)H-flavin reductase: EcolC_4166.
  Linamarin <=> Acetone cyanohydrin. Linamarin + H2O <=> Acetone cyanohydrin + beta-D-Glucose (R10040, EC 3.2.1.21). Catalysed by beta-glucosidase: EcolC_1515.
  Biotin sulfoxide <=> Biotin. Biotin sulfoxide + NADPH + H+ <=> Biotin + NADP+ + H2O (R10127, EC 1.-.-.-). Catalysed by biotin/methionine sulfoxide reductase: EcolC_0165.
  Propane-1,2-diol <=> Hydroxyacetone. Propane-1,2-diol + NAD+ <=> Hydroxyacetone + NADH + H+ (R10717, EC 1.1.1.6). Catalysed by glycerol dehydrogenase: EcolC_4070.
  L-Allothreonine <=> L-2-Amino-3-oxobutanoic acid. L-Allothreonine + NADP+ <=> L-2-Amino-3-oxobutanoic acid + NADPH + H+ (R10851, EC 1.1.1.381). Catalysed by 3-hydroxy acid dehydrogenase / malonic semialdehyde reductase: EcolC_2119.
  (S)-2-Aminobutanoate <=> 2-Oxobutanoate. (S)-2-Aminobutanoate + 2-Oxoglutarate <=> 2-Oxobutanoate + L-Glutamate (R10991, EC 2.6.1.42). Catalysed by branched-chain amino acid aminotransferase: EcolC_4232.
  (S)-2-Aminobutanoate <=> gamma-L-Glutamyl-L-2-aminobutyrate. ATP + L-Glutamate + (S)-2-Aminobutanoate <=> ADP + Orthophosphate + gamma-L-Glutamyl-L-2-aminobutyrate (R10993, EC 6.3.2.2). Catalysed by glutamate---cysteine ligase: EcolC_1019.
  gamma-L-Glutamyl-L-2-aminobutyrate <=> Ophthalmate. ATP + gamma-L-Glutamyl-L-2-aminobutyrate + Glycine <=> ADP + Orthophosphate + Ophthalmate (R10994, EC 6.3.2.3). Catalysed by glutathione synthase: EcolC_0767.
  (R)-Lipoate <=> Enzyme N6-(lipoyl)lysine. ATP + (R)-Lipoate + [Lipoyl-carrier protein]-L-lysine <=> Protein N6-(lipoyl)lysine + AMP + Diphosphate (R11143, EC 6.3.1.20). Catalysed by lipoate---protein ligase: EcolC_3670.
  H. pylori KDO2-lipid IVA <=> Stearoyl-KDO2-lipid IVA. Octadecanoyl-[acyl-carrier protein] + H. pylori KDO2-lipid IVA <=> Stearoyl-KDO2-lipid IVA + Acyl-carrier protein (R12193, EC 2.3.1.-). Catalysed by Kdo2-lipid IVA lauroyltransferase/acyltransferase: EcolC_2546.
  Acyl-[acyl-carrier protein] <=> Acyl phosphate. Acyl-[acyl-carrier protein] + Orthophosphate <=> Acyl phosphate + Acyl-carrier protein (R12240, EC 2.3.1.274). Catalysed by phosphate acyltransferase: EcolC_2511.
  (R)-Lipoate <=> Lipoylprotein. ATP + (R)-Lipoate + Glycine cleavage system H <=> Lipoylprotein + AMP + Diphosphate (R12433, EC 6.3.1.20). Catalysed by lipoate---protein ligase: EcolC_3670.
  Dihydrolipoate <=> Dihydrolipoyl-AMP. ATP + Dihydrolipoate <=> Dihydrolipoyl-AMP + Diphosphate (R12434). Catalysed by lipoate---protein ligase: EcolC_3670.
  Daidzin <=> Daidzein. Daidzin + H2O <=> Daidzein + beta-D-Glucose (R13051, EC 3.2.1.21). Catalysed by beta-glucosidase: EcolC_1515.
  Acyl-[acyl-carrier protein] + Malonyl-[acyl-carrier protein] <=> 3-Oxoacyl-[acyl-carrier protein] + CO2 + Acyl-carrier protein (R02768, EC 2.3.1.179, 2.3.1.41). Catalysed by 3-oxoacyl-[acyl-carrier-protein] synthase I: EcolC_1329; 3-oxoacyl-[acyl-carrier-protein] synthase II: EcolC_2506.

[Other genes on the map]
  EcolC_2921: cyd operon protein YbgT [K00424; EC 7.1.1.7]
  EcolC_4256: ATP synthase F0, A subunit [K02108]
  EcolC_4258: ATP synthase F0, B subunit [K02109]
  EcolC_4257: ATP synthase F0, C subunit [K02110]
  EcolC_4260: ATP synthase F1, alpha subunit [K02111; EC 7.1.2.2, 7.2.2.1]
  EcolC_4262: ATP synthase F1, beta subunit [K02112; EC 7.1.2.2, 7.2.2.1]
  EcolC_4259: ATP synthase F1, delta subunit [K02113]
  EcolC_4263: ATP synthase F1, epsilon subunit [K02114]
  EcolC_4261: ATP synthase F1, gamma subunit [K02115]
  EcolC_3203: cytochrome o ubiquinol oxidase, subunit III [K02299]
  EcolC_3204: cytochrome o ubiquinol oxidase subunit IV [K02300]
  EcolC_0908: RbsD or FucU transport [K02431; EC 5.1.3.29]
  EcolC_2978: glucosamine-6-phosphate isomerase [K02564; EC 3.5.99.6]
  EcolC_0088: lipopolysaccharide heptosyltransferase I [K02841; EC 2.4.99.23]
  EcolC_0089: lipopolysaccharide heptosyltransferase II [K02843; EC 2.4.99.24]
  EcolC_0080: glycosyl transferase group 1 [K02844; EC 2.4.1.-]
  EcolC_0087: O-antigen polymerase [K02847; EC 2.4.99.26]
  EcolC_0081: lipopolysaccharide kinase [K02848; EC 2.7.1.235]
  EcolC_0079: lipopolysaccharide heptosyltransferase III [K02849; EC 2.4.99.25]
  EcolC_0084: lipopolysaccharide core biosynthesis protein [K02850; EC 2.7.1.-]
  EcolC_0082: Lipopolysaccharide 3-alpha-galactosyltransferase [K03275; EC 2.4.1.-]
  EcolC_0083: Lipopolysaccharide glucosyltransferase I [K03276; EC 2.4.1.-]
  EcolC_2599: trimethylamine-N-oxide reductase c-type cytochrome TorC [K03532]
  EcolC_2597: cytoplasmic chaperone TorD family protein [K03533]
  EcolC_3573: Peptidoglycan glycosyltransferase [K03587; EC 3.4.16.4]
  EcolC_0492: monofunctional biosynthetic peptidoglycan transglycosylase [K03814; EC 2.4.99.28]
  EcolC_2492: FAD-dependent pyridine nucleotide-disulphide oxidoreductase [K03885; EC 1.6.5.9]
  EcolC_3510: penicillin-binding protein 1B [K05365; EC 2.4.99.28, 3.4.16.4]
  EcolC_0317: penicillin-binding protein, 1A family [K05366; EC 2.4.99.28, 3.4.16.4]
  EcolC_1158: penicillin-binding protein 1C [K05367; EC 2.4.99.28]
  EcolC_3010: penicillin-binding protein 2 [K05515; EC 3.4.16.4]
  EcolC_1630: Serine-type D-Ala-D-Ala carboxypeptidase [K07258; EC 3.4.16.4]
  EcolC_2803: Serine-type D-Ala-D-Ala carboxypeptidase [K07258; EC 3.4.16.4]
  EcolC_3013: Serine-type D-Ala-D-Ala carboxypeptidase [K07258; EC 3.4.16.4]
  EcolC_0518: D-alanyl-D-alanine carboxypeptidase/D-alanyl-D-alanine-endopeptidase [K07259; EC 3.4.16.4, 3.4.21.-]
  EcolC_1759: NapC/NirT cytochrome c domain protein [K07821]
  EcolC_1249: beta-lactamase [K21469; EC 3.4.16.4]
  EcolC_0541: Sterol-binding domain protein [K24843]
  EcolC_0717: NAD-dependent epimerase/dehydratase [K28561; EC 1.-.-.-]
  EcolC_2445: 5-carboxymethyl-2-hydroxymuconate Delta-isomerase [K29029; EC 5.3.2.2]

[Modules complete in this genome]
  Valine/isoleucine biosynthesis, pyruvate => valine / 2-oxobutanoate => isoleucine (M00019)
  Serine biosynthesis, glycerate-3P => serine (M00020)
  Cysteine biosynthesis, serine => cysteine (M00021)
  Shikimate pathway, phosphoenolpyruvate + erythrose-4P => chorismate (M00022)
  Tryptophan biosynthesis, chorismate => tryptophan (M00023)
  Phenylalanine biosynthesis, chorismate => phenylpyruvate => phenylalanine (M00024)
  Tyrosine biosynthesis, chorismate => HPP => tyrosine (M00025)
  GABA (gamma-Aminobutyrate) shunt (M00027)
  Riboflavin biosynthesis, plants and bacteria, GTP => riboflavin/FMN/FAD (M00125)
  Tetrahydrofolate biosynthesis, GTP => THF (M00126)
  Fumarate reductase, prokaryotes (M00150)
  C10-C20 isoprenoid biosynthesis, bacteria (M00364)
  Histidine biosynthesis, PRPP => histidine (M00026)
  Ornithine biosynthesis, glutamate => ornithine (M00028)
  Thiamine biosynthesis, prokaryotes, AIR (+ DXP/tyrosine) => TMP/TPP (M00127)
  De novo purine biosynthesis, PRPP + glutamine => IMP (M00048)
  Adenine ribonucleotide biosynthesis, IMP => ADP,ATP (M00049)
  Guanine ribonucleotide biosynthesis, IMP => GDP,GTP (M00050)
  De novo pyrimidine biosynthesis, glutamine (+ PRPP) => UMP (M00051)
  Pyrimidine ribonucleotide biosynthesis, UMP => UDP/UTP,CDP/CTP (M00052)
  Deoxyribonucleotide biosynthesis, ADP/GDP/CDP/UDP => dATP/dGTP/dCTP/dUTP (M00053)
  beta-Oxidation, acyl-CoA synthesis (M00086)
  Polyamine biosynthesis, arginine => agmatine => putrescine => spermidine (M00133)
  GABA biosynthesis, prokaryotes, putrescine => GABA (M00136)
  KDO2-lipid A biosynthesis, Raetz pathway, LpxL-LpxM type (M00060)
  Glucuronate degradation, glucuronate => pyruvate + glyceraldehyde-3P (M00061)
  CMP-KDO biosynthesis, ribulose-5P => CMP-KDO (M00063)
  ADP-LDmanHep biosynthesis, sedoheptulose-7P => ADP-LDmanHep (M00064)
  Cytochrome bd ubiquinol oxidase (M00153)
  NADH:quinone oxidoreductase, prokaryotes (M00144)
  Succinate dehydrogenase, prokaryotes (M00149)
  Citrate cycle, first carbon oxidation, oxaloacetate => 2-oxoglutarate (M00010)
  Citrate cycle, second carbon oxidation, 2-oxoglutarate => oxaloacetate (M00011)
  Glyoxylate cycle (M00012)
  Glycolysis, core module involving three-carbon compounds (M00002)
  Gluconeogenesis, oxaloacetate => fructose-6P (M00003)
  Pentose phosphate pathway (Pentose phosphate cycle) (M00004)
  PRPP biosynthesis, ribose-5P => PRPP (M00005)
  Pentose phosphate pathway, oxidative phase, glucose-6P => ribulose-5P (M00006)
  Glycolysis (Embden-Meyerhof pathway), glucose => pyruvate (M00001)
  NAD biosynthesis, aspartate => quinolinate => NAD (M00115)
  Menaquinone biosynthesis, chorismate (+ polyprenyl-PP) => menaquinol (M00116)
  Ubiquinone biosynthesis, prokaryotes, chorismate (+ polyprenyl-PP) => ubiquinol (M00117)
  Glutathione biosynthesis, glutamate => glutathione (M00118)
  Pantothenate biosynthesis, valine/L-aspartate => pantothenate (M00119)
  Pentose phosphate pathway, non-oxidative phase, fructose-6P => ribose-5P (M00007)
  Entner-Doudoroff pathway, glucose-6P => glyceraldehyde-3P + pyruvate (M00008)
  Citrate cycle (TCA cycle, Krebs cycle) (M00009)
  Proline biosynthesis, glutamate => proline (M00015)
  Lysine biosynthesis, succinyl-DAP pathway, aspartate => lysine (M00016)
  Methionine biosynthesis, aspartate => homoserine => methionine (M00017)
  Threonine biosynthesis, aspartate => homoserine => threonine (M00018)
  Coenzyme A biosynthesis, pantothenate => CoA (M00120)
  Heme biosynthesis, plants and bacteria, glutamate => heme (M00121)
  Biotin biosynthesis, pimeloyl-ACP/CoA => biotin (M00123)
  Pyridoxal phosphate biosynthesis, erythrose-4P => pyridoxal-P (M00124)
  C5 isoprenoid biosynthesis, non-mevalonate pathway (M00096)
  Assimilatory sulfate reduction, sulfate => H2S (M00176)
  Homoprotocatechuate degradation, homoprotocatechuate => 2-oxohept-3-enedioate (M00533)
  Trans-cinnamate degradation, trans-cinnamate => acetyl-CoA (M00545)
  UDP-Glc biosynthesis, Glc => UDP-Glc (M00549)
  Ascorbate degradation, ascorbate => D-xylulose-5P (M00550)
  Galactonate degradation, De Ley-Doudoroff pathway, galactonate => glycerate-3P (M00552)
  Betaine biosynthesis, choline => betaine (M00555)
  Glycine cleavage system (M00621)
  Galactose degradation, Leloir pathway, galactose => alpha-D-glucose-1P (M00632)
  Und-P-alpha-L-Ara4N biosynthesis, UDP-Glc => UDP-L-Ara4FN => Und-P-alpha-L-Ara4N (M00761)
  Cytochrome o ubiquinol oxidase (M00417)
  UDP-Gal biosynthesis, Gal => UDP-Gal (M00554)
  Dissimilatory nitrate reduction, nitrate => ammonia (M00530)
  Isoleucine biosynthesis, threonine => 2-oxobutanoate => isoleucine (M00570)
  Pimeloyl-ACP biosynthesis, BioC-BioH pathway, malonyl-ACP => pimeloyl-ACP (M00572)
  Galacturonate degradation, bacteria, galacturonate => pyruvate + glyceraldehyde-3P (M00631)
  F-type ATPase, prokaryotes and chloroplasts (M00157)
  Phosphate acetyltransferase-acetate kinase pathway, acetyl-CoA => acetate (M00579)
  Leucine biosynthesis, 2-oxoisovalerate => 2-oxoisocaproate (M00432)
  Fatty acid biosynthesis, initiation (M00082)
  Fatty acid biosynthesis, elongation (M00083)
  CAM (Crassulacean acid metabolism), dark (M00168)
  Pyruvate oxidation, pyruvate => acetyl-CoA (M00307)
  beta-Oxidation (M00087)
  Phosphatidylethanolamine (PE) biosynthesis, PA => PS => PE (M00093)
  Arginine biosynthesis, ornithine => arginine (M00844)
  Siroheme biosynthesis, glutamyl-tRNA => siroheme (M00846)
  Glycogen degradation, glycogen => glucose-6P (M00855)
  dTDP-L-Rha biosynthesis, Glc-1P => dTDP-L-Rha (M00793)
  Glycogen biosynthesis, glucose-1P => glycogen/starch (M00854)
  Arginine succinyltransferase pathway, arginine => glutamate (M00879)
  Lipoic acid biosynthesis, plants and bacteria, octanoyl-ACP => dihydrolipoyl-E2/H (M00881)
  Molybdenum cofactor biosynthesis, GTP => molybdenum cofactor (M00880)
  Phenylacetate degradation, phenylaxetate => acetyl-CoA/succinyl-CoA (M00878)
  Pyrimidine deoxyribonucleotide biosynthesis, UDP => dTTP (M00938)
  Pyrimidine degradation, uracil => 3-hydroxypropanoate (M00939)
  Proline degradation, proline => glutamate (M00970)
  Lysine degradation, bacteria, L-lysine => succinate (M00956)
  Guanine ribonucleotide degradation, GMP => Urate (M00959)
  UDP-GlcNAc biosynthesis, prokaryotes, Fru-6P => UDP-GlcNAc (M00909)
  Adenine ribonucleotide degradation, AMP => Urate (M00958)
  Thiamine salvage pathway, HMP/HET => TMP (M00899)
  Ubiquinone biosynthesis, O2-independent, prokaryotes, chorismate (+ polyprenyl-PP) => ubiquinol (M00989)
  UDP-MurNAc biosynthesis, Fru-6P => UDP-MurNAc (M00995)
  GDP-L-Fuc biosynthesis, GDP-Man => GDP-L-Fuc (M01016)
  PreQ1 biosynthesis, GTP => 7-Aminomethyl-7-deazaguanine (M00988)
  UDP-ManNAcA biosynthesis, UDP-GlcNAc => UDP-ManNAcA (M01014)
  dTDP-D-Fuc4NAc biosynthesis, Glc-1P => dTDP-D-Fuc4NAc (M01025)
  Methylcitrate cycle (M00982)
  GDP-Man biosynthesis, Fru-6P => GDP-Man (M01000)

[Related pathways]
  Glycolysis / Gluconeogenesis; Citrate cycle (TCA cycle); Pentose phosphate pathway; Pentose and glucuronate interconversions; Fructose and mannose metabolism; Galactose metabolism; Ascorbate and aldarate metabolism; Fatty acid biosynthesis; Fatty acid degradation; Secondary bile acid biosynthesis; Ubiquinone and other terpenoid-quinone biosynthesis; Oxidative phosphorylation; Arginine biosynthesis; Purine metabolism; Pyrimidine metabolism; Alanine, aspartate and glutamate metabolism; Glycine, serine and threonine metabolism; Monobactam biosynthesis; Cysteine and methionine metabolism; Valine, leucine and isoleucine degradation; Valine, leucine and isoleucine biosynthesis; Lysine biosynthesis; Lysine degradation; Arginine and proline metabolism; Carbapenem biosynthesis; Histidine metabolism; Tyrosine metabolism; Phenylalanine metabolism; Chlorocyclohexane and chlorobenzene degradation; Benzoate degradation; Fluorobenzoate degradation; Tryptophan metabolism; Phenylalanine, tyrosine and tryptophan biosynthesis; Novobiocin biosynthesis; beta-Alanine metabolism; Taurine and hypotaurine metabolism; Phosphonate and phosphinate metabolism; Selenocompound metabolism; Cyanoamino acid metabolism; D-Amino acid metabolism; Glutathione metabolism; Starch and sucrose metabolism; Other glycan degradation; Amino sugar and nucleotide sugar metabolism; Streptomycin biosynthesis; Polyketide sugar unit biosynthesis; Acarbose and validamycin biosynthesis; Lipopolysaccharide biosynthesis; O-Antigen nucleotide sugar biosynthesis; O-Antigen repeat unit biosynthesis; Exopolysaccharide biosynthesis; Peptidoglycan biosynthesis; Teichoic acid biosynthesis; Glycerolipid metabolism; Inositol phosphate metabolism; Glycerophospholipid metabolism; Ether lipid metabolism; alpha-Linolenic acid metabolism; Sphingolipid metabolism; Pyruvate metabolism; Dioxin degradation; Xylene degradation; Toluene degradation; Chloroalkane and chloroalkene degradation; Naphthalene degradation; Aminobenzoate degradation; Glyoxylate and dicarboxylate metabolism; Nitrotoluene degradation; Propanoate metabolism; Butanoate metabolism; C5-Branched dibasic acid metabolism; One carbon pool by folate; Methane metabolism; Carbon fixation by Calvin cycle; Other carbon fixation pathways; Thiamine metabolism; Riboflavin metabolism; Vitamin B6 metabolism; Nicotinate and nicotinamide metabolism; Pantothenate and CoA biosynthesis; Biotin metabolism; Lipoic acid metabolism; Folate biosynthesis; Porphyrin metabolism; Terpenoid backbone biosynthesis; Pinene, camphor and geraniol degradation; Nitrogen metabolism; Sulfur metabolism; Caprolactam degradation; Degradation of flavonoids; Biosynthesis of various plant secondary metabolites; Biosynthesis of unsaturated fatty acids; Biosynthesis of siderophore group nonribosomal peptides
